Cardiolipin Biosynthesis CL(8:0/17:0/18:0/22:0) (SMP0224016)

Organism: Homo sapiens
Category: Metabolite Pathway / Metabolic

Reactions among these elements
1. Dihydroxyacetone phosphate + NADH => Glycerol 3-phosphate + NAD; enzyme: Glycerol-3-phosphate dehydrogenase [NAD(+)], cytoplasmic (GPD1)
2. Octanoyl-CoA + Glycerol 3-phosphate => Coenzyme A + LysoPA(8:0/0:0); enzyme: Glycerol-3-phosphate acyltransferase (GPAM)
3. LysoPA(8:0/0:0) + Heptadecanoyl-CoA => Coenzyme A + PA(8:0/17:0); enzyme: 1-Acyl-sn-glycerol-3-phosphate acyltransferase epsilon

Proteins
Glycerol-3-phosphate dehydrogenase [NAD(+)], cytoplasmic (GPD1, P21695); 1-Acyl-sn-glycerol-3-phosphate acyltransferase epsilon (AGPAT5, Q9NUQ2); Phosphatidate cytidylyltransferase 2 (CDS2, O95674); CDP-diacylglycerol--glycerol-3-phosphate 3-phosphatidyltransferase, mitochondrial (PGS1, Q32NB8); Phosphatidylglycerophosphatase and protein-tyrosine phosphatase 1 (PTPMT1, Q8WUK0); Cardiolipin synthase (CRLS1, Q9UJA2); Glycerol-3-phosphate acyltransferase

Genes in the diagram
GPAM

Metabolites
CDP-DG(18:0/22:0); Coenzyme A; Cytidine monophosphate; Cytidine triphosphate; Dihydroxyacetone phosphate; Glycerol 3-phosphate; Heptadecanoyl-CoA; Hydrogen Ion; LysoPA(8:0/0:0); NAD; NADH; Octanoyl-CoA; PA(8:0/17:0); PG(16:0/16:0); Phosphate; Pyrophosphate; Water

Description
Cardiolipin (CL) is an important component of the inner mitochondrial membrane where it constitutes about 20% of the total lipid composition. It is essential for the optimal function of numerous enzymes that are involved in mitochondrial energy metabolism (Wikipedia). Cardiolipin biosynthesis occurs mainly in the mitochondria, but there also exists an alternative synthesis route for CDP-diacylglycerol that takes place in the endoplasmic reticulum. This second route may supplement this pathway. All membrane-localized enzymes are coloured dark green in the image. First, dihydroxyacetone phosphate (or glycerone phosphate) from glycolysis is used by the cytosolic enzyme glycerol-3-phosphate dehydrogenase [NAD(+)] to synthesize sn-glycerol 3-phosphate. Second, the mitochondrial outer membrane enzyme glycerol-3-phosphate acyltransferase esterifies an acyl-group to the sn-1 position of sn-glycerol 3-phosphate to form 1-acyl-sn-glycerol 3-phosphate (lysophosphatidic acid or LPA). Third, the enzyme 1-acyl-sn-glycerol-3-phosphate acyltransferase converts LPA into phosphatidic acid (PA or 1,2-diacyl-sn-glycerol 3-phosphate) by esterifying an acyl-group to the sn-2 position of the glycerol backbone. PA is then transferred to the inner mitochondrial membrane to continue cardiolipin synthesis. Fourth, magnesium-dependent phosphatidate cytidylyltransferase catalyzes the conversion of PA into CDP-diacylglycerol. Fifth, CDP-diacylglycerol--glycerol-3-phosphate 3-phosphatidyltransferase synthesizes phosphatidylglycerophosphate (PGP). Sixth, phosphatidylglycerophosphatase and protein-tyrosine phosphatase dephosphorylates PGP to form phosphatidylglycerol (PG). Last, cardiolipin synthase catalyzes the synthesis of cardiolipin by transferring a phosphatidyl group from a second CDP-diacylglycerol to PG. It requires a divalent metal cation cofactor.

References
PMID 16678169, PMID 21173190, PMID 22409430, PMID 16460752, PMID 24549054, PMID 7772607, PMID 14702039, PMID 17974005